Sulfur cycle - Shigella flexneri 301 (serotype 2a)
KEGG pathway sfl01320
Organism: Shigella flexneri 301 (serotype 2a) (Prokaryotes > Bacteria > Enterobacteria > Shigella)
Genes are placed on KEGG's reference pathway by orthology. The organism may not use every step.
Class: Pathway map

Sulfur is one of the six most common chemical elements CHNOPS that constitute living organisms. This map shows a biogeochemical cycle of sulfur compounds and how different microorganisms are responsible for chemical transformations under different environments including atmospheric, hydrospheric and lithospheric environments. Details of chemical reactions and responsible enzymes are shown in map00920 for Sulfur metabolism. Here chemical transformations are represented by KEGG modules, including sulfur reduction from elemental sulfur to hydrogen sulfide by sulfur-reducing bacteria and archaea, sulfide oxidation from hydrogen sulfide to elemental sulfur by sulfur-oxidizing phototrophs, sulfur oxidataion from thiosulfate to sulfate by sulfur-oxidizing chemotrophs, dissimilatory sulfate reduction by sulfate-reducing bacteria and archaea, and assimilatory sulfate reduction by both prokaryotes and eukaryotes excluding animals.

## Assimilatory sulfate reduction, sulfate => H2S (module M00176, complete in this genome)
(1) Sulfate => Adenylyl sulfate. ATP + Sulfate <=> Diphosphate + Adenylyl sulfate (R00529, EC 2.7.7.4). Catalysed by sulfate adenylyltransferase subunit 1: cysN (SF2774); sulfate adenylyltransferase subunit 2: cysD (SF2775).
(2) Adenylyl sulfate => 3'-Phosphoadenylyl sulfate. ATP + Adenylyl sulfate <=> ADP + 3'-Phosphoadenylyl sulfate (R00509, EC 2.7.1.25). Catalysed by adenylylsulfate kinase: cysC (SF2773).
(3) 3'-Phosphoadenylyl sulfate => Sulfite. Thioredoxin + 3'-Phosphoadenylyl sulfate <=> Thioredoxin disulfide + Sulfite + Adenosine 3',5'-bisphosphate (R02021, EC 1.8.4.8). Catalysed by phosphoadenosine phosphosulfate reductase: cysH (SF2778).
(4) Sulfite => Hydrogen sulfide. Hydrogen sulfide + 3 NADP+ + 3 H2O <=> Sulfite + 3 NADPH + 3 H+ (R00858, EC 1.8.1.2). Catalysed by sulfite reductase (NADPH) flavoprotein alpha-component: cysJ (SF2780); sulfite reductase (NADPH) hemoprotein beta-component: cysI (SF2779).

## Further reactions
- Hydrogen sulfide => L-Cysteine. O-Acetyl-L-serine + Hydrogen sulfide <=> L-Cysteine + Acetate (R00897, EC 2.5.1.47). Catalysed by cysteine synthase: cysK (SF2469).

## Modules complete in this genome
- Cysteine biosynthesis, serine => cysteine (M00021)
- Assimilatory sulfate reduction, sulfate => H2S (M00176)
